# Methane metabolism - Rhodococcus sp. M8-33
KEGG pathway rhoq00680
Organism: Rhodococcus sp. M8-33 (Prokaryotes > Bacteria > Actinomycetota > Rhodococcus)
Genes are placed on KEGG's reference pathway by orthology. The organism may not use every step.
Only part of this genome's gene assignments is listed here.
Class: Metabolism > Energy metabolism

Methane is metabolized principally by methanotrophs and methanogens in the global carbon cycle. Methanotrophs consume methane as the only source of carbon, while methanogens produce methane as a metabolic byproduct. Methylotrophs, which are microorganisms that can obtain energy for growth by oxidizing one-carbon compounds, such as methanol and methane, are situated between methanotrophs and methanogens. Methanogens can obtain energy for growth by converting a limited number of substrates to methane under anaerobic conditions. Three types of methanogenic pathways are known: CO2 to methane, methanol to methane, and acetate to methane. Methanogens use 2-mercaptoethanesulfonate (CoM; coenzyme M) as the terminal methyl carrier in methanogenesis and have four enzymes for CoM biosynthesis. Coenzyme B-Coenzyme M heterodisulfide reductase (Hdr), requiring for the final reaction steps of methanogenic pathway, is divided into two types: cytoplasmic HdrABC in most methanogens and membrane-bound HdrED in Methanosarcina species. In methanotrophs and methyltrophs methane is oxidized to form formaldehyde, which is at the diverging point for further oxidation to CO2 for energy source and assimilation for biosynthesis. There are three pathways that convert formaldehyde to C2 or C3 compounds: serine pathway, ribulose monophosphate pathway, and xylulose monophosphate pathway. The first two pathways are found in prokaryotes and the third is found in yeast. As a special case of methylotrophs, various amines can be used as carbon sources in trimethylamine metabolism.

Serine biosynthesis, glycerate-3P => serine (module M00020, complete in this genome)
1) 3-Phospho-D-glycerate => 3-Phosphonooxypyruvate. 3-Phospho-D-glycerate + NAD+ <=> 3-Phosphonooxypyruvate + NADH + H+ (R01513, EC 1.1.1.95). Catalysed by D-3-phosphoglycerate dehydrogenase / 2-oxoglutarate reductase: serA (QWW98_06090).
2) 3-Phosphonooxypyruvate => O-Phospho-L-serine. O-Phospho-L-serine + 2-Oxoglutarate <=> 3-Phosphonooxypyruvate + L-Glutamate (R04173, EC 2.6.1.52). Catalysed by phosphoserine aminotransferase: serC (QWW98_23745).
3) O-Phospho-L-serine => L-Serine. O-Phospho-L-serine + H2O <=> L-Serine + Orthophosphate (R00582, EC 3.1.3.3). Catalysed by phosphoserine phosphatase: serB (QWW98_06310).

Further reactions
- Glycine => L-Serine. 5,10-Methylenetetrahydrofolate + Glycine + H2O <=> Tetrahydrofolate + L-Serine (R00945, EC 2.1.2.1). Catalysed by glycine hydroxymethyltransferase: glyA (QWW98_25650).
- 2-Phospho-D-glycerate <=> Phosphoenolpyruvate. 2-Phospho-D-glycerate <=> Phosphoenolpyruvate + H2O (R00658, EC 4.2.1.11). Catalysed by enolase 1/2/3: eno (QWW98_25185).
- Phosphoenolpyruvate => Oxaloacetate. Orthophosphate + Oxaloacetate <=> H2O + Phosphoenolpyruvate + CO2 (R00345, EC 4.1.1.31). Catalysed by phosphoenolpyruvate carboxylase: ppc (QWW98_02930).
- Oxaloacetate => (S)-Malate. (S)-Malate + NAD+ <=> Oxaloacetate + NADH + H+ (R00342, EC 1.1.1.37). Catalysed by malate dehydrogenase: QWW98_02090.
- Acetyl phosphate <=> Acetyl-CoA. Acetyl-CoA + Orthophosphate <=> CoA + Acetyl phosphate (R00230, EC 2.3.1.8). Catalysed by phosphate acetyltransferase: pta (QWW98_09955).
- Acetate <=> Acetyl-CoA. ATP + Acetate + CoA <=> AMP + Diphosphate + Acetyl-CoA (R00235, EC 6.2.1.1). Catalysed by acetyl-CoA synthetase: QWW98_01310.
- (2S)-2-Phospholactate => (2S)-Lactyl-2-diphospho-5'-guanosine. (2S)-2-Phospholactate + GTP <=> (2S)-Lactyl-2-diphospho-5'-guanosine + Diphosphate (R09397, EC 2.7.7.68). Catalysed by 2-phospho-L-lactate/phosphoenolpyruvate guanylyltransferase: cofC (QWW98_06015).
- (2S)-Lactyl-2-diphospho-5'-guanosine + 7,8-Didemethyl-8-hydroxy-5-deazariboflavin => Coenzyme F420-0. 7,8-Didemethyl-8-hydroxy-5-deazariboflavin + (2S)-Lactyl-2-diphospho-5'-guanosine <=> Coenzyme F420-0 + GMP (R09398, EC 2.7.8.28). Catalysed by LPPG:FO 2-phospho-L-lactate transferase: cofD (QWW98_06995).
- (2R)-3-Sulfolactate => 3-Sulfopyruvate. (2R)-3-Sulfolactate + NAD+ <=> 3-Sulfopyruvate + NADH + H+ (R07136, EC 1.1.1.37). Catalysed by malate dehydrogenase: QWW98_02090.
- Glycerone phosphate <=> D-Fructose 1,6-bisphosphate. D-Fructose 1,6-bisphosphate <=> Glycerone phosphate + D-Glyceraldehyde 3-phosphate (R01068, EC 4.1.2.13). Catalysed by fructose-bisphosphate aldolase, class II: fbaA (QWW98_10295).
- D-Fructose 1,6-bisphosphate => D-Fructose 6-phosphate. D-Fructose 1,6-bisphosphate + H2O <=> D-Fructose 6-phosphate + Orthophosphate (R00762, EC 3.1.3.11). Catalysed by fructose-1,6-bisphosphatase II: glpX (QWW98_25720).
- L-Serine => 5,10-Methylenetetrahydromethanopterin. L-Serine + 5,6,7,8-Tetrahydromethanopterin <=> 5,10-Methylenetetrahydromethanopterin + Glycine + H2O (R09099, EC 2.1.2.1). Catalysed by glycine hydroxymethyltransferase: glyA.
- Phosphoenolpyruvate => Enolpyruvoyl-2-diphospho-5'-guanosine. Phosphoenolpyruvate + GTP <=> Enolpyruvoyl-2-diphospho-5'-guanosine + Diphosphate (R12646, EC 2.7.7.105). Catalysed by 2-phospho-L-lactate/phosphoenolpyruvate guanylyltransferase: cofC.
- Enolpyruvoyl-2-diphospho-5'-guanosine + 7,8-Didemethyl-8-hydroxy-5-deazariboflavin => Dehydro coenzyme F420-0. Enolpyruvoyl-2-diphospho-5'-guanosine + 7,8-Didemethyl-8-hydroxy-5-deazariboflavin <=> GMP + Dehydro coenzyme F420-0 (R12648, EC 2.7.8.28). Catalysed by LPPG:FO 2-phospho-L-lactate transferase: cofD.
- Formaldehyde => Formate + Methanol. 2 Formaldehyde + H2O <=> Formate + Methanol (R00614, EC 1.2.98.1). Catalysed by formaldehyde dismutase / methanol dehydrogenase: mdo (QWW98_08440).
- Methylamine => N-Methyl-L-glutamate. Methylamine + L-Glutamate <=> Ammonia + N-Methyl-L-glutamate (R01586, EC 2.1.1.21). Catalysed by methylamine---glutamate N-methyltransferase subunit B: QWW98_00685.

Modules complete in this genome
- Serine biosynthesis, glycerate-3P => serine (M00020)
